Vitamin B12 metabolism in Bifidobacterium breve CECT 7263
Subsystem of AGORA2 Bifidobacterium breve CECT 7263, a genome-scale metabolic model of Bifidobacterium breve CECT 7263, version 2.01. It holds 15 reactions.

1. Cobinamide adenyltransferase, EC 2.5.1.17
   ATP + Cobinamide + H+ <=> Adenosyl cobinamide + triphosphate(5-)  (cytosol)
   MetaNetX MNXR81868

2. Adenosyl cobinamide kinase, EC 2.7.1.156
   Adenosyl cobinamide + ATP => Adenosyl cobinamide phosphate + ADP + H+  (cytosol)
   MetaNetX MNXR81559

3. Adenosyl cobinamide phosphate guanyltransferase, EC 2.7.1.156
   Adenosyl cobinamide phosphate + GTP + H+ => Adenosine-GDP-cobinamide + Diphosphate  (cytosol)
   MetaNetX MNXR356

4. Adenosylcobalamin 5-phosphate synthase, EC 3.1.3.73
   Adenosine-GDP-cobinamide + N1-(alpha-D-ribosyl)-5,6-dimethylbenzimidazole => Adenosylcobalamin + GMP + H+  (cytosol)
   MetaNetX MNXR81563

5. cob(I)alamin adenosyltransferase, EC 2.5.1.17
   ATP + Cob(I)alamin + H+ <=> Adenosylcobalamin + triphosphate(5-)  (cytosol)
   MetaNetX MNXR81874

6. precorrin-4 C11-methyltransferase, EC 2.1.1.133
   S-Adenosyl-L-methionine + cobalt-precorrin 4 => S-Adenosyl-L-homocysteine + cobalt-precorrin 5 + H+  (cytosol)
   MetaNetX MNXR68568

7. precorrin-5 C1-methyltransferase, EC 2.1.1.-
   S-Adenosyl-L-methionine + cobalt-precorrin 5 + H2O => Acetaldehyde + S-Adenosyl-L-homocysteine + cobalt-precorrin 6 + H+  (cytosol)
   MetaNetX MNXR68569

8. Oxygen Independent coproporphyrinogen-III oxidase, EC 1.3.99.22
   2 S-Adenosyl-L-methionine + Coproporphyrinogen III => 2 CO2 + 2 5-Deoxyadenosine + 2 L-methionine + Protoporphyrinogen IX  (cytosol)
   MetaNetX MNXR1273

9. protoporphyrinogen oxidase (anaerobic), EC 1.3.3.4
   3 Fumarate + Protoporphyrinogen IX => Protoporphyrin + 3 Succinate  (cytosol)
   MetaNetX MNXR69778

10. cob(II)yrinic acid a,c-diamide reductase, EC 1.16.8.1
   2 Cob(II)yrinate a,c diamide + NADH => 2 Cob(I)yrinate a,c diamide + H+ + NAD+  (cytosol)
   MetaNetX MNXR71302

11. L threonine kinase, EC 2.7.1.177
   ATP + L-threonine => ADP + H+ + L-Threonine O-3-phosphate  (cytosol)
   MetaNetX MNXR27465

12. alpha-ribazole 5-phosphate phosphatase, EC 3.1.3.-
   N1-(5-Phospho-alpha-D-ribosyl)-5,6-dimethylbenzimidazole + H2O => phosphate + N1-(alpha-D-ribosyl)-5,6-dimethylbenzimidazole  (cytosol)
   MetaNetX MNXR4671

13. uroporphyrinogen methyltransferase, EC 2.1.1.107
   2 S-Adenosyl-L-methionine + Uroporphyrinogen III => 2 S-Adenosyl-L-homocysteine + dihydrosirohydrochlorin + H+  (cytosol)
   MetaNetX MNXR5286

14. sirohydrochlorin dehydrogenase (NAD), EC 1.3.1.76, 2.1.1.107
   dihydrosirohydrochlorin + NAD+ => H+ + NADH + sirohydrochlorin  (cytosol)
   MetaNetX MNXR69898

15. sirohydrochlorin ferrochelatase, EC 2.1.1.107, 1.3.1.76, 4.99.1.4
   Fe2+ + sirohydrochlorin => 3 H+ + Siroheme  (cytosol)
   MetaNetX MNXR69900